SRR22360817_bin.20 (ParkinsonLab/Chicken_microbiome): purine nucleobases degradation II (anaerobic)
Organism: an organism or community that the file does not name
5 reactions and 3 genes.

reaction | equation | compartment | EC | gene rule | PMID
rxn00225_c0: ATP:acetate phosphotransferase | ATP + Acetate ⇌ ADP + Acetylphosphate | cytosol | 2.7.2.1 | k141_122535_12116_10923 | -
rxn00907_c0: 5,10-methylenetetrahydrofolate:NADP+ oxidoreductase | NADP + 5-10-Methylenetetrahydrofolate ⇌ NADPH + 5-10-Methenyltetrahydrofolate | cytosol | 1.5.1.5 | k141_62556_6016_5174 | -
rxn01211_c0: 5,10-Methenyltetrahydrofolate 5-hydrolase(decyclizing) | H2O + 5-10-Methenyltetrahydrofolate ⇌ H+ + 10-Formyltetrahydrofolate | cytosol | 3.5.4.9 | k141_62556_6016_5174 | -
rxn00692_c0: 5,10-Methylenetetrahydrofolate:glycine hydroxymethyltransferase | H2O + Glycine + 5-10-Methylenetetrahydrofolate ⇌ L-Serine + Tetrahydrofolate | cytosol | 2.1.2.1 | k141_62556_5168_3954 | -
rxn15964_c0: 5,10-methylenetetrahydromethanopterin:glycine hydroxymethyltransferase | L-Serine + H4MPT → H2O + Glycine + 5,10-Methylenetetrahydromethanopterin | cytosol | 2.1.2.1 | k141_62556_5168_3954 | - Closed in the default model.